Pathway: Butanoate metabolism - Enterobacteriaceae bacterium FGI 57
KEGG pathway ebf00650
Organism: Enterobacteriaceae bacterium FGI 57 (Prokaryotes > Bacteria > Enterobacteria > unclassified Enterobacteriaceae)
Genes are placed on KEGG's reference pathway by orthology. The organism may not use every step.
Class: Metabolism > Carbohydrate metabolism

GABA (gamma-Aminobutyrate) shunt (module M00027, partly present)
1. L-Glutamate => 4-Aminobutanoate. Reaction R00261. No gene is listed for this step.
2. 4-Aminobutanoate <=> Succinate semialdehyde. 4-Aminobutanoate + 2-Oxoglutarate <=> Succinate semialdehyde + L-Glutamate (R01648, EC 2.6.1.19). Catalysed by 4-aminobutyrate aminotransferase: D782_2776; 4-aminobutyrate aminotransferase / (S)-3-amino-2-methylpropionate transaminase / 5-aminovalerate transaminase: D782_2802.
3. Succinate semialdehyde => Succinate. Succinate semialdehyde + NAD+ + H2O <=> Succinate + NADH + H+ (R00713, EC 1.2.1.16, 1.2.1.24). Catalysed by succinate-semialdehyde dehydrogenase / glutarate-semialdehyde dehydrogenase: D782_2801, D782_3942; succinate-semialdehyde dehydrogenase: D782_2190. Alternatively: Succinate semialdehyde + NADP+ + H2O <=> Succinate + NADPH + H+ (R00714, EC 1.2.1.16, 1.2.1.79). Catalysed by succinate-semialdehyde dehydrogenase / glutarate-semialdehyde dehydrogenase: D782_2801, D782_3942; succinate-semialdehyde dehydrogenase: D782_2190.

Further reactions
- Acetyl-CoA <=> Acetoacetyl-CoA. 2 Acetyl-CoA <=> CoA + Acetoacetyl-CoA (R00238, EC 2.3.1.9). Catalysed by acetyl-CoA C-acetyltransferase: D782_0858.
- Succinate <=> Fumarate. Quinone + Succinate <=> Hydroquinone + Fumarate (R02164, EC 1.3.5.1). Catalysed by succinate dehydrogenase flavoprotein subunit: D782_3133; succinate dehydrogenase iron-sulfur subunit: D782_3132; succinate dehydrogenase cytochrome b subunit: D782_3135; succinate dehydrogenase membrane anchor subunit: D782_3134; succinate dehydrogenase flavoprotein subunit: D782_4104; succinate dehydrogenase iron-sulfur subunit: D782_4105; succinate dehydrogenase subunit C: D782_4106; succinate dehydrogenase subunit D: D782_4107.
- Pyruvate => Acetyl-CoA. Acetyl-CoA + Formate <=> CoA + Pyruvate (R00212, EC 2.3.1.54). Catalysed by formate C-acetyltransferase: D782_0578, D782_2909.
- Pyruvate => (S)-2-Acetolactate. (S)-2-Acetolactate + CO2 <=> 2 Pyruvate (R00226, EC 2.2.1.6). Catalysed by acetolactate synthase I/II/III large subunit: D782_0026, D782_0777, D782_3792, D782_4383; acetolactate synthase I/III small subunit: D782_0027, D782_3791; acetolactate synthase II small subunit: D782_4382.
- Pyruvate => Acetyl-CoA. 2 Reduced ferredoxin + Acetyl-CoA + CO2 + 2 H+ <=> 2 Oxidized ferredoxin + Pyruvate + CoA (R01196, EC 1.2.7.1). Catalysed by pyruvate-ferredoxin/flavodoxin oxidoreductase: D782_2359.
- Butanal => Butanoyl-CoA. Butanal + CoA + NAD+ <=> Butanoyl-CoA + NADH + H+ (R01172, EC 1.2.1.10). Catalysed by acetaldehyde dehydrogenase / alcohol dehydrogenase: D782_1919; acetaldehyde dehydrogenase: D782_1986.
- Crotonoyl-CoA <=> (S)-3-Hydroxybutanoyl-CoA. (S)-3-Hydroxybutanoyl-CoA <=> Crotonoyl-CoA + H2O (R03026, EC 4.2.1.17). Catalysed by enoyl-CoA hydratase: D782_2327; 3-hydroxyacyl-CoA dehydrogenase / enoyl-CoA hydratase / 3-hydroxybutyryl-CoA epimerase: 3-hydroxyacyl-CoA dehydrogenase (D782_1326); 3-hydroxyacyl-CoA dehydrogenase / enoyl-CoA hydratase / 3-hydroxybutyryl-CoA epimerase / enoyl-CoA isomerase: D782_4309.
- (S)-3-Hydroxybutanoyl-CoA <=> Acetoacetyl-CoA. (S)-3-Hydroxybutanoyl-CoA + NAD+ <=> Acetoacetyl-CoA + NADH + H+ (R01975, EC 1.1.1.35). Catalysed by 3-hydroxyacyl-CoA dehydrogenase / enoyl-CoA hydratase / 3-hydroxybutyryl-CoA epimerase: 3-hydroxyacyl-CoA dehydrogenase; 3-hydroxyacyl-CoA dehydrogenase / enoyl-CoA hydratase / 3-hydroxybutyryl-CoA epimerase / enoyl-CoA isomerase: D782_4309.
- (S)-3-Hydroxybutanoyl-CoA <=> Acetoacetyl-CoA. (S)-3-Hydroxybutanoyl-CoA + NADP+ <=> Acetoacetyl-CoA + NADPH + H+ (R01976, EC 1.1.1.157). Catalysed by 3-hydroxybutyryl-CoA dehydrogenase: D782_2325.
- (S)-3-Hydroxybutanoyl-CoA <=> (R)-3-Hydroxybutanoyl-CoA (R03276, EC 5.1.2.3). Catalysed by 3-hydroxyacyl-CoA dehydrogenase / enoyl-CoA hydratase / 3-hydroxybutyryl-CoA epimerase: 3-hydroxyacyl-CoA dehydrogenase; 3-hydroxyacyl-CoA dehydrogenase / enoyl-CoA hydratase / 3-hydroxybutyryl-CoA epimerase / enoyl-CoA isomerase: D782_4309.
